# Cardiolipin Biosynthesis CL(14:0/22:6(4Z,7Z,10Z,13Z,16Z,19Z)/18:0/22:6(4Z,7Z,10Z,13Z,16Z,19Z)) (SMP0221387)

Organism: Homo sapiens
Category: Metabolic

## Description
Cardiolipin (CL) is an important component of the inner mitochondrial membrane where it constitutes about 20% of the total lipid composition. It is essential for the optimal function of numerous enzymes that are involved in mitochondrial energy metabolism (Wikipedia). Cardiolipin biosynthesis occurs mainly in the mitochondria, but there also exists an alternative synthesis route for CDP-diacylglycerol that takes place in the endoplasmic reticulum. This second route may supplement this pathway. All membrane-localized enzymes are coloured dark green in the image. First, dihydroxyacetone phosphate (or glycerone phosphate) from glycolysis is used by the cytosolic enzyme glycerol-3-phosphate dehydrogenase [NAD(+)] to synthesize sn-glycerol 3-phosphate. Second, the mitochondrial outer membrane enzyme glycerol-3-phosphate acyltransferase esterifies an acyl-group to the sn-1 position of sn-glycerol 3-phosphate to form 1-acyl-sn-glycerol 3-phosphate (lysophosphatidic acid or LPA). Third, the enzyme 1-acyl-sn-glycerol-3-phosphate acyltransferase converts LPA into phosphatidic acid (PA or 1,2-diacyl-sn-glycerol 3-phosphate) by esterifying an acyl-group to the sn-2 position of the glycerol backbone. PA is then transferred to the inner mitochondrial membrane to continue cardiolipin synthesis. Fourth, magnesium-dependent phosphatidate cytidylyltransferase catalyzes the conversion of PA into CDP-diacylglycerol. Fifth, CDP-diacylglycerol--glycerol-3-phosphate 3-phosphatidyltransferase synthesizes phosphatidylglycerophosphate (PGP). Sixth, phosphatidylglycerophosphatase and protein-tyrosine phosphatase dephosphorylates PGP to form phosphatidylglycerol (PG). Last, cardiolipin synthase catalyzes the synthesis of cardiolipin by transferring a phosphatidyl group from a second CDP-diacylglycerol to PG. It requires a divalent metal cation cofactor.

## Proteins
Glycerol-3-phosphate dehydrogenase [NAD(+)], cytoplasmic (GPD1, P21695); 1-Acyl-sn-glycerol-3-phosphate acyltransferase epsilon (AGPAT5, Q9NUQ2); Phosphatidate cytidylyltransferase 2 (CDS2, O95674); CDP-diacylglycerol--glycerol-3-phosphate 3-phosphatidyltransferase, mitochondrial (PGS1, Q32NB8); Phosphatidylglycerophosphatase and protein-tyrosine phosphatase 1 (PTPMT1, Q8WUK0); Cardiolipin synthase (CRLS1, Q9UJA2); Glycerol-3-phosphate acyltransferase

## Genes in the diagram
GPAM

## Metabolites
CDP-DG(14:0/18:1(9Z)); Coenzyme A; Cytidine monophosphate; Cytidine triphosphate; Dihydroxyacetone phosphate; Glycerol 3-phosphate; Hydrogen Ion; LysoPA(14:0/0:0); NAD; NADH; Oleoyl-CoA; PA(14:0/18:1(9Z)); PG(16:0/16:0); PGP(14:0/18:1(9Z)); Phosphate; Pyrophosphate; Tetradecanoyl-CoA ; Water

## Reactions among these elements
1. Dihydroxyacetone phosphate + NADH => Glycerol 3-phosphate + NAD; catalysed by Glycerol-3-phosphate dehydrogenase [NAD(+)], cytoplasmic (GPD1)
2. CDP-DG(14:0/18:1(9Z)) + Glycerol 3-phosphate => PGP(14:0/18:1(9Z)) + Cytidine monophosphate; catalysed by CDP-diacylglycerol--glycerol-3-phosphate 3-phosphatidyltransferase, mitochondrial
3. Tetradecanoyl-CoA  + Glycerol 3-phosphate => Coenzyme A + LysoPA(14:0/0:0); catalysed by Glycerol-3-phosphate acyltransferase (GPAM), glycerol-3-phosphate acyltransferase
4. LysoPA(14:0/0:0) + Oleoyl-CoA => Coenzyme A + PA(14:0/18:1(9Z)); catalysed by 1-Acyl-sn-glycerol-3-phosphate acyltransferase epsilon

## References
PMID 16678169, PMID 21173190, PMID 22409430, PMID 18238778, PMID 24549054, PMID 7772607, PMID 14702039, PMID 17974005